# Pantothenate and CoA biosynthesis - Oceanimonas sp. AH20CE76
KEGG pathway ocj00770
Organism: Oceanimonas sp. AH20CE76 (Prokaryotes > Bacteria > other Gammaproteobacteria > Oceanimonas)
The steps and any description are KEGG's general ones. This genome's genes are matched to them by orthology.
Only part of this genome's gene assignments is listed here.
Class: Metabolism > Metabolism of cofactors and vitamins

[Pantothenate biosynthesis, valine/L-aspartate => pantothenate (module M00119, partly present)]
(1) L-Valine <=> 3-Methyl-2-oxobutanoic acid. Reaction R01214.
(2) 3-Methyl-2-oxobutanoic acid => 2-Dehydropantoate. 5,10-Methylenetetrahydrofolate + 3-Methyl-2-oxobutanoic acid + H2O <=> Tetrahydrofolate + 2-Dehydropantoate (R01226, EC 2.1.2.11). Catalysed by 3-methyl-2-oxobutanoate hydroxymethyltransferase: panB (N2M06_14705).
(3) 2-Dehydropantoate <=> (R)-Pantoate. Reaction R02472.
(4) New starting compound: L-Aspartate => beta-Alanine. L-Aspartate <=> beta-Alanine + CO2 (R00489, EC 4.1.1.11). Catalysed by aspartate 1-decarboxylase: panD (N2M06_14715).
(5) (R)-Pantoate + beta-Alanine => Pantothenate. ATP + (R)-Pantoate + beta-Alanine <=> AMP + Diphosphate + Pantothenate (R02473, EC 6.3.2.1). Catalysed by pantoate--beta-alanine ligase: panC (N2M06_14710).

[Further reactions]
Pantetheine 4'-phosphate <=> Dephospho-CoA. ATP + Pantetheine 4'-phosphate <=> Diphosphate + Dephospho-CoA (R03035, EC 2.7.7.3). Catalysed by pantetheine-phosphate adenylyltransferase: coaD (N2M06_15045).
Pantothenate => D-4'-Phosphopantothenate. ATP + Pantothenate <=> ADP + D-4'-Phosphopantothenate (R03018, EC 2.7.1.33). Catalysed by type I pantothenate kinase: coaA (N2M06_14850).
Pantetheine 4'-phosphate <=> Dephospho-CoA. Dephospho-CoA + H2O <=> Pantetheine 4'-phosphate + AMP (R03036, EC 3.6.1.9). Catalysed by nucleoside triphosphate diphosphatase: mazG (N2M06_13685).
Pyruvate => (S)-2-Acetolactate. (S)-2-Acetolactate + CO2 <=> 2 Pyruvate (R00226, EC 2.2.1.6). Catalysed by acetolactate synthase I/III small subunit: ilvN (N2M06_02475); acetolactate synthase II small subunit: ilvM (N2M06_00430).
(S)-2-Acetolactate => (R)-2,3-Dihydroxy-3-methylbutanoate. (R)-2,3-Dihydroxy-3-methylbutanoate + NADP+ <=> (S)-2-Acetolactate + NADPH + H+ (R04439, EC 1.1.1.86). Catalysed by ketol-acid reductoisomerase: ilvC (N2M06_01795).
Pantetheine => Pantetheine 4'-phosphate. ATP + Pantetheine <=> ADP + Pantetheine 4'-phosphate (R02971, EC 2.7.1.33). Catalysed by type I pantothenate kinase: coaA.
N-((R)-Pantothenoyl)-L-cysteine => (R)-4'-Phosphopantothenoyl-L-cysteine. ATP + N-((R)-Pantothenoyl)-L-cysteine <=> ADP + (R)-4'-Phosphopantothenoyl-L-cysteine (R04391, EC 2.7.1.33). Catalysed by type I pantothenate kinase: coaA.

[Modules complete in this genome]
Coenzyme A biosynthesis, pantothenate => CoA (M00120)
